Cardiolipin Biosynthesis CL(13:0/i-19:0/i-21:0/i-24:0) (SMP0198630)

Organism: Homo sapiens
Category: Metabolite Pathway / Metabolic

Summary
Cardiolipin (CL) is an important component of the inner mitochondrial membrane where it constitutes about 20% of the total lipid composition. It is essential for the optimal function of numerous enzymes that are involved in mitochondrial energy metabolism (Wikipedia). Cardiolipin biosynthesis occurs mainly in the mitochondria, but there also exists an alternative synthesis route for CDP-diacylglycerol that takes place in the endoplasmic reticulum. This second route may supplement this pathway. All membrane-localized enzymes are coloured dark green in the image. First, dihydroxyacetone phosphate (or glycerone phosphate) from glycolysis is used by the cytosolic enzyme glycerol-3-phosphate dehydrogenase [NAD(+)] to synthesize sn-glycerol 3-phosphate. Second, the mitochondrial outer membrane enzyme glycerol-3-phosphate acyltransferase esterifies an acyl-group to the sn-1 position of sn-glycerol 3-phosphate to form 1-acyl-sn-glycerol 3-phosphate (lysophosphatidic acid or LPA). Third, the enzyme 1-acyl-sn-glycerol-3-phosphate acyltransferase converts LPA into phosphatidic acid (PA or 1,2-diacyl-sn-glycerol 3-phosphate) by esterifying an acyl-group to the sn-2 position of the glycerol backbone. PA is then transferred to the inner mitochondrial membrane to continue cardiolipin synthesis. Fourth, magnesium-dependent phosphatidate cytidylyltransferase catalyzes the conversion of PA into CDP-diacylglycerol. Fifth, CDP-diacylglycerol--glycerol-3-phosphate 3-phosphatidyltransferase synthesizes phosphatidylglycerophosphate (PGP). Sixth, phosphatidylglycerophosphatase and protein-tyrosine phosphatase dephosphorylates PGP to form phosphatidylglycerol (PG). Last, cardiolipin synthase catalyzes the synthesis of cardiolipin by transferring a phosphatidyl group from a second CDP-diacylglycerol to PG. It requires a divalent metal cation cofactor.

Reactions among these elements
1. Dihydroxyacetone phosphate + NADH => Glycerol 3-phosphate + NAD; enzyme: Glycerol-3-phosphate dehydrogenase [NAD(+)], cytoplasmic (GPD1)

Proteins
Glycerol-3-phosphate dehydrogenase [NAD(+)], cytoplasmic (GPD1, P21695); 1-Acyl-sn-glycerol-3-phosphate acyltransferase epsilon (AGPAT5, Q9NUQ2); Phosphatidate cytidylyltransferase 2 (CDS2, O95674); CDP-diacylglycerol--glycerol-3-phosphate 3-phosphatidyltransferase, mitochondrial (PGS1, Q32NB8); Phosphatidylglycerophosphatase and protein-tyrosine phosphatase 1 (PTPMT1, Q8WUK0); Cardiolipin synthase (CRLS1, Q9UJA2); Glycerol-3-phosphate acyltransferase

Genes in the diagram
GPAM

Metabolites
CDP-DG(i-21:0/i-24:0); Coenzyme A; Cytidine monophosphate; Cytidine triphosphate; Dihydroxyacetone phosphate; Glycerol 3-phosphate; Hydrogen Ion; Isononadecanoyl-CoA; NAD; NADH; PG(16:0/16:0); Phosphate; Pyrophosphate; Tridecanoyl-CoA; Water

References
PMID 16678169, PMID 21173190, PMID 22409430, PMID 18238778, PMID 16460752, PMID 24549054, PMID 7772607, PMID 14702039, PMID 17974005